AGORA 1.03 Lactobacillus johnsonii DPC 6026: genome-scale metabolic model of Lactobacillus johnsonii DPC 6026
AGORA reconstructs the metabolism of human gut microbes semi-automatically (Magnusdottir et al. 2017, PMID 27893703).

The model has 964 reactions, 884 metabolites and 462 genes. Metabolites by compartment: cytosol 761, extracellular space 123.

Subsystems (reactions, genes):
- Exchange/demand reaction: 142, 111
- Glycerophospholipid metabolism: 137, 13
- Transport, extracellular: 123, 90
- Fatty acid synthesis: 87, 1
- Cell wall biosynthesis: 69, 24
- Nucleotide interconversion: 60, 23
- Glycolysis/gluconeogenesis: 25, 26
- Peptide metabolism: 18, 2
- Starch and sucrose metabolism: 17, 6
- Pyrimidine synthesis: 15, 16
- Ubiquinone and other terpenoid-quinone biosynthesis: 14, 1
- Pentose phosphate pathway: 14, 13
- Pyruvate metabolism: 12, 10
- Purine synthesis: 12, 1
- Aminosugar metabolism: 12, 12
- Thiamine metabolism: 11, 3
- Folate metabolism: 11, 6
- Vitamin B12 metabolism: 10, 0
- Fatty acid oxidation: 9, 1
- Valine, leucine, and isoleucine metabolism: 8, 2
- Reactions with no subsystem: 8, 13
- NAD metabolism: 8, 5
- Galactose metabolism: 7, 11
- Lysine metabolism: 7, 7
- CoA synthesis: 7, 5
- Methionine and cysteine metabolism: 7, 6
- Phenylalanine metabolism: 7, 1
- Terpenoid backbone biosynthesis: 6, 4
- Vitamin B6 metabolism: 6, 3
- Heme synthesis: 6, 0
- Arginine and proline metabolism: 5, 2
- Alanine and aspartate metabolism: 5, 5
- Cholesterol metabolism: 5, 2
- Squalene and cholesterol synthesis: 5, 5
- Fructose and mannose metabolism: 5, 4
- Vitamin B2 metabolism: 5, 8
- Citric acid cycle: 5, 4
- Plant polysaccharide degradation: 5, 2
- Nucleotide salvage pathway: 4, 7
- Glycine, serine, alanine, and threonine metabolism: 4, 3
- Urea cycle: 4, 2
- Bile acid metabolism: 4, 3
- Butanoate metabolism: 3, 2
- Purine catabolism: 3, 6
- Pyrimidine catabolism: 3, 3
- Glutamate metabolism: 3, 3
- Benzoate degradation: 2, 2
- Pentose and glucuronate interconversions: 2, 4
- Glutathione metabolism: 2, 3
- Nucleotide sugar metabolism: 2, 2
- Lipopolysaccharide biosynthesis: 2, 2
- tRNA Charging: 2, 1
- Propanoate metabolism: 2, 3
- Tryptophan metabolism: 1, 1
- Miscellaneous: 1, 0
- Oxidative phosphorylation: 1, 1
- ROS detoxification: 1, 1
- Others: 1, 1
- Sulfur metabolism: 1, 2
- Unassigned: 1, 1

Biomass reaction biomass205: 0.0079397 10-Formyltetrahydrofolate + 0.0079397 2-Demethylmenaquinone 8 + 0.0079397 5-Methyltetrahydrofolate + 0.0079397 acyl carrier protein + 0.0018061 Peptidoglycan polymer (n subunits) + 0.0079397 Adenosylcobalamin + 0.0018061 Anteisoheptadecanoyllipoteichoic acid (n=24), linked, unsubstituted + 0.0018061 Anteisoheptadecanoyllipoteichoic acid (n=24), linked, N-acetyl-D-glucosamine + 0.0018061 Anteisoheptadecanoyllipoteichoic acid (n=24), linked, D-alanine substituted + 0.0018061 Anteisoheptadecanoyllipoteichoic acid (n=24), linked, glucose substituted + 0.26756 L-alanine + 0.0079397 S-Adenosyl-L-methionine + 0.1934 L-argininium(1+) + 0.14833 L-asparagine + 0.14833 L-aspartate(1-) + 41.2914 ATP + 0.0079397 calcium(2+) + 0.0079397 Chloride + 0.0085871 cardiolipin (tetraoctadecanoyl, n-C18:0) + 0.0085871 cardiolipin (14-methyl-hexadecanoyl, anteiso-C17) + 0.0085871 cardiolipin (15-methyl-hexadecanoyl, iso-C17) + 0.0079397 Coenzyme A + 0.0079397 Co2+ + 0.026124 CTP + 0.0079397 Cu2+ + 0.056954 L-cysteine + 0.013437 dATP + 0.013437 dCTP + 0.013437 dGTP + DNA replication + 0.013437 dTTP + 0.0079397 Flavin adenine dinucleotide oxidized + 0.0079397 Fe2+ + 0.0079397 Fe3+ + 0.26101 L-glutamine + 0.26101 L-glutamate(1-) + 0.40933 Glycine + 0.0018061 glycerol teichoic acid (n=45), linked, unsubstituted + 0.0018061 glycerol teichoic acid (n=45), linked, D-ala substituted + 0.0018061 glycerol teichoic acid (n=45), linked, glucose substituted + 0.0079397 Reduced glutathione + 0.042403 GTP + 37.16 Water + 0.081948 L-histidine + 0.0018061 Isoheptadecanoyllipoteichoic acid (n=24), linked, unsubstituted + 0.0018061 Isoheptadecanoyllipoteichoic acid (n=24), linked, N-acetyl-D-glucosamine + 0.0018061 Isoheptadecanoyllipoteichoic acid (n=24), linked, D-alanine substituted + 0.0018061 Isoheptadecanoyllipoteichoic acid (n=24), linked, glucose substituted + 0.27043 L-isoleucine + 0.0079397 potassium + 0.34746 L-leucine + 0.3237 L-lysinium(1+) + 0.1135 L-methionine + 0.0079397 magnesium + 0.0079397 Mn2+ + 0.0079397 Menaquinone 8 + 0.0079397 Nicotinamide adenine dinucleotide + 0.0079397 Nicotinamide adenine dinucleotide phosphate + 0.0085871 phosphatidylethanolamine (dioctadecanoyl, n-C18:0) + 0.0085871 Phosphatidylethanolamine (14-methyl-hexadecanoyl, anteiso-C17) + 0.0085871 Phosphatidylethanolamine (15-methyl-hexadecanoyl, iso-C17) + 0.0085871 Phosphatidylglycerol (dioctadecanoyl, n-C18:0) + 0.0085871 Phosphatidylglycerol (14-methyl-hexadecanoyl, anteiso-C17) + 0.0085871 Phosphatidylglycerol (15-methyl-hexadecanoyl, iso-C17) + 0.17619 L-phenylalanine + 0.0079397 Protoheme + 0.16103 L-proline + Protein biosynthesis + 0.0079397 Putrescine + 0.0079397 Pyridoxal 5-phosphate + 0.0079397 Ubiquinone-8 + 0.0079397 Riboflavin + RNA transcription + 0.21675 L-serine + 0.0079397 Siroheme + 0.0079397 sulfate + 0.0079397 Spermidine + 0.0018061 Stearoyllipoteichoic acid (n=24), linked, unsubstituted + 0.0018061 Stearoyllipoteichoic acid (n=24), linked, N-acetyl-D-glucosamine + 0.0018061 Stearoyllipoteichoic acid (n=24), linked, D-alanine substituted + 0.0018061 Stearoyllipoteichoic acid (n=24), linked, glucose substituted + 0.0018061 minor teichoic acid (acetylgalactosamine glucose phosphate, n=30) + 0.0079397 5,6,7,8-Tetrahydrofolate + 0.0079397 Thiamine diphosphate + 0.18684 L-threonine + 0.054496 L-tryptophan + 0.11104 L-tyrosine + 0.0018061 Undecaprenyl diphosphate + 0.028225 UTP + 0.30772 L-valine + 0.0079397 Zinc => 0.0072242 Peptidoglycan polymer (n-1 subunits) + 41.257 ADP + 0.0079397 apoprotein + Produced biomass + 0.0079397 Cobinamide + 0.0079397 5,6-Dimethylbenzimidazole + 41.257 proton + 41.2491 hydrogenphosphate + 0.18489 Diphosphate